# Cobalamin transport and metabolism - Burkholderia mallei 6
KEGG pathway bmae04980
Organism: Burkholderia mallei 6 (Prokaryotes > Bacteria > Betaproteobacteria > Burkholderia)
Derived from the reference map by orthology, which does not show that the pathway is active here.
Class: Organismal Systems > Digestive system

Interactions and regulation (reference wiring, genes placed by orthology)
DM78_595 [MMAB] activates Cob(II)alamin by binding.

Genes
DM78_595: cob(I)alamin adenosyltransferase, putative [K00798; EC 2.5.1.17]
metH (DM78_2892): methionine synthase [K00548; EC 2.1.1.13]
DM78_2893: homocysteine S-methyltransferase family protein [K00548; EC 2.1.1.13]
